AGORA2 Enterococcus faecalis HIP11704: Thiamine metabolism
Organism: Enterococcus faecalis HIP11704
11 reactions and 20 genes.

- Adenylyl-[ThiS protein] + S-sulfanylcysteine-[IscS protein] + NADPH <=> AMP + HS-[IscS protein] + NADP+ + Thiocarboxy-[ThiS protein] in the cytosol. tRNA uracil 4-sulfurtransferase, encoded by 565646.5.319_15.peg.
- ATP + L-cysteine + 1-deoxy-D-xylulose 5-phosphate + L-tyrosine => 4-Hydroxy-benzyl alcohol + 4-Methyl-5-(2-phosphoethyl)-thiazole + L-alanine + AMP + CO2 + H2O + H+ + Diphosphate in the cytosol. thiazole phosphate synthesis, encoded by unknown genes and (EFHG_RS12210 or WP_002356959.1 or WP_002370360.1 or WP_002370422.1 or EFHG_RS10850) and EFHG_RS14920. MetaNetX MNXR69971.
- 2-Methyl-4-amino-5-hydroxymethylpyrimidine diphosphate + 4-Methyl-5-(2-phosphoethyl)-thiazole + H+ => Diphosphate + Thiamin monophosphate in the cytosol. thiamine-phosphate diphosphorylase (EC 2.5.1.3), encoded by EFHG_RS13175. MetaNetX MNXR55960.
- ATP + Thiamin monophosphate => ADP + Thiamine diphosphate in the cytosol. thiamine-phosphate kinase (EC 2.7.4.16), encoded by WP_002355777.1 or EFHG_RS15140.
- 2-Methyl-4-amino-5-hydroxymethylpyrimidine diphosphate + 4-Methyl-5-[2-(phosphonooxy)ethyl]-1,3-thiazole-2-carboxylate + 2 H+ <=> CO2 + Diphosphate + Thiamin monophosphate in the cytosol. Thiamine-phosphate diphosphorylase, encoded by 565646.5.956_5.peg.
- ATP + Thiamin => AMP + H+ + Thiamine diphosphate in the cytosol. Thiamin Pyrophosphokinase (Ec 2.7.6.2), encoded by EFHG_RS08480. KEGG R00619; MetaNetX MNXR104886.
- ATP + Thiamin => ADP + H+ + Thiamin monophosphate in the cytosol. thiamine kinase (EC 2.7.1.89), encoded by WP_002362153.1.
- H2O + Thiamin => 4-Amino-5-hydroxymethyl-2-methylpyrimidine + 4-Methyl-5-(2-hydroxyethyl)-thiazole + H+ in the cytosol. thiaminase (EC 3.5.99.2), encoded by EFHG_RS13130 or (EFHG_RS09965 or WP_002370228.1). MetaNetX MNXR5106.
- 4-Amino-5-hydroxymethyl-2-methylpyrimidine + ATP => 4-Amino-2-methyl-5-phosphomethylpyrimidine + ADP + H+ in the cytosol. hydroxymethylpyrimidine kinase (ATP) (EC 2.7.1.49), encoded by EFHG_RS13170. MetaNetX MNXR2985.
- 4-Amino-2-methyl-5-phosphomethylpyrimidine + ATP => 2-Methyl-4-amino-5-hydroxymethylpyrimidine diphosphate + ADP in the cytosol. phosphomethylpyrimidine kinase (EC 2.7.4.7), encoded by 565646.5.955_18.peg. MetaNetX MNXR69768.
- 4-Methyl-5-(2-hydroxyethyl)-thiazole + ATP => 4-Methyl-5-(2-phosphoethyl)-thiazole + ADP + H+ in the cytosol. hydroxyethylthiazole kinase (EC 2.7.1.50), encoded by WP_002362338.1 or EFHG_RS13180. MetaNetX MNXR2946.

Genes: WP_002362338.1, EFHG_RS13180, EFHG_RS13170, 565646.5.955_18.peg, 565646.5.319_15.peg, EFHG_RS12210, WP_002356959.1, WP_002370360.1, WP_002370422.1, EFHG_RS10850, EFHG_RS14920, EFHG_RS08480, WP_002362153.1, EFHG_RS13130, EFHG_RS09965, WP_002370228.1, WP_002355777.1, EFHG_RS15140, EFHG_RS13175, 565646.5.956_5.peg